ANDROGEN AND ESTROGEN SYNTHESIS AND METABOLISM in an organism or community that the file does not name
Subsystem of reduced_model_S14 (LewisLabUCSD/iCHO3K), a genome-scale metabolic model of an organism or community that the file does not name. It holds 18 reactions and 32 genes.

1. GapFill-R04681
   NAD+ + estriol c ⇌ H+ + NADH + 16alpha-hydroxyestrone  (cytosol)
   Genes: Hsd17b1 or Hsd17b12 or Hsd17b2 or LOC100762147 or Hsd17b8 or Hsd17b7

2. Steroid 17Alpha-Monooxygenase
   H+ + o2 + NADPH + pregnenolone → h2o + NADP+ + 17alpha-hydroxypregnenolone  (cytosol)
   Genes: LOC100758683

3. 3Beta-Hydroxy-Delta5-Steroid Dehydrogenase
   NAD+ + 17alpha-hydroxypregnenolone → H+ + NADH + pregn-5-ene-3,20-dione-17-ol  (cytosol)
   Genes: LOC100770922

4. Steroid Delta-Isomerase
   pregn-5-ene-3,20-dione-17-ol → 17alpha-hydroxyprogesterone  (cytosol)
   Genes: LOC100767530

5. 3Beta-Hydroxy-Delta5-Steroid Dehydrogenase
   NAD+ + dehydroepiandrosterone → H+ + NADH + androst-5-ene-3,17-dione  (cytosol)
   Genes: LOC100770922

6. Steroid Delta-Isomerase
   androst-5-ene-3,17-dione → androst-4-ene-3,17-dione  (cytosol)
   Genes: LOC100767530

7. Unspecific Monooxygenase
   2 H+ + o2 + androst-4-ene-3,17-dione → h2o + 19-hydroxyandrostenedione  (cytosol)
   Genes: LOC100766524 or LOC100750508 or LOC100754462 or LOC100765891 or LOC100765057 or LOC100769024 or LOC100759241 or LOC100751269 or LOC100755851 or LOC100769255 or LOC100761779 or LOC100754177 or LOC100772193 or LOC100766854 or LOC100771787 or LOC100772358 or LOC100774146

8. Unspecific Monooxygenase
   o2 + 19-hydroxyandrostenedione → hydrogen peroxide + 19-oxoandrostenedione  (cytosol)
   Genes: LOC100766524 or LOC100750508 or LOC100754462 or LOC100765891 or LOC100765057 or LOC100769024 or LOC100759241 or LOC100751269 or LOC100755851 or LOC100769255 or LOC100761779 or LOC100754177 or LOC100772193 or LOC100766854 or LOC100771787 or LOC100772358 or LOC100774146

9. Unspecific Monooxygenase
   H+ + o2 + 19-oxoandrostenedione → h2o + formate + estrone cytosol  (cytosol)
   Genes: LOC100766524 or LOC100750508 or LOC100754462 or LOC100765891 or LOC100765057 or LOC100769024 or LOC100759241 or LOC100751269 or LOC100755851 or LOC100769255 or LOC100761779 or LOC100754177 or LOC100772193 or LOC100766854 or LOC100771787 or LOC100772358 or LOC100774146

10. RE1587, EC 1.14.14.1
   H+ + o2 + NADPH + estrone cytosol → h2o + NADP+ + 2-hydroxyestrone  (cytosol)
   Genes: LOC100755851 and Por

11. RE1630, EC 2.1.1.6
   s-adenosyl-l-methionine + 2-hydroxyestrone ⇌ H+ + s-adenosyl-l-homocysteine + 2-methoxyestrone  (cytosol)
   Genes: Comt

12. RE2386, EC 2.1.1.6
   s-adenosyl-l-methionine + 2-hydroxyestradiol-17beta ⇌ H+ + s-adenosyl-l-homocysteine + 2-methoxyestradiol-17beta  (cytosol)
   Genes: Comt

13. RE2235, EC 1.14.13.-, 1.14.14.1
   H+ + o2 + NADPH + estrone cytosol → h2o + NADP+ + 16alpha-hydroxyestrone  (cytosol)
   Genes: LOC100751269

14. 3Beta-Hydroxy-Delta5-Steroid Dehydrogenase
   NAD+ + dehydroepiandrosterone → H+ + NADH + androst-5-ene-3,17-dione  (endoplasmic reticulum)
   Genes: LOC100770922

15. Steroid Delta-Isomerase
   androst-5-ene-3,17-dione → androst-4-ene-3,17-dione  (endoplasmic reticulum)
   Genes: LOC100767530

16. 3-Oxo-5Alpha-Steroid 4-Dehydrogenase (NADP+)
   H+ + NADPH + tststerone c → NADP+ + 17beta-hydroxy-5alpha-androstan-3-one  (cytosol)
   Genes: Srd5a2 or Srd5a3 or Srd5a1

17. RE3108
   NADP+ + 5alpha-androstane-3alpha,17beta-diol ⇌ H+ + NADPH + 17beta-hydroxy-5alpha-androstan-3-one  (cytosol)
   Genes: LOC100752553

18. RE3013, EC 1.14.14.1
   H+ + o2 + NADPH + estradiol c → h2o + NADP+ + 2-hydroxyestradiol-17beta  (cytosol)
   Genes: LOC100758683